# Carotenoid biosynthesis - Streptomyces malaysiensis subsp. malaysiensis CGMCC0516
KEGG pathway sauo00906
Organism: Streptomyces malaysiensis subsp. malaysiensis CGMCC0516 (Prokaryotes > Bacteria > Actinomycetota > Streptomyces)
Derived from the reference map by orthology, which does not show that the pathway is active here.
Only part of this genome's gene assignments is listed here.
Class: Metabolism > Metabolism of terpenoids and polyketides

Reactions
- Geranylgeranyl diphosphate => Prephytoene diphosphate. 2 Geranylgeranyl diphosphate <=> Diphosphate + Prephytoene diphosphate (R02065, EC 2.5.1.32). Catalysed by 15-cis-phytoene synthase: BV401_04250, BV401_35690.
- Prephytoene diphosphate => 15-cis-Phytoene. Prephytoene diphosphate <=> Diphosphate + 15-cis-Phytoene (R04218, EC 2.5.1.32). Catalysed by 15-cis-phytoene synthase: BV401_04250, BV401_35690.
- Prephytoene diphosphate => 15-cis-Phytoene. Prephytoene diphosphate <=> all-trans-Phytoene + Diphosphate (R07270, EC 2.5.1.32). Catalysed by 15-cis-phytoene synthase: BV401_04250, BV401_35690.
